One subsystem of PlantCoreMetabolism v2.0.0 (cropsinsilico/tissue-specific-FBA-models), a genome-scale metabolic model of an organism or community that the file does not name: 3 reactions.

- H2O + 0.7 H+ + AMP -> 0.3 IMP + NH3 + 0.7 aIMP in the cytoplasm. AMP-DEAMINASE-RXN:NIL (EC 3.5.4.6), no gene assigned.
- H2O + 0.7 aIMP + 0.3 IMP + NAD -> 0.07 aXANTHOSINE-5-PHOSPHATE + 1.63 H+ + NADH + 0.93 XANTHOSINE-5-PHOSPHATE in the cytoplasm. IMP-DEHYDROG-RXN:NIL (EC 1.1.1.205), no gene assigned.
- 0.35 aATP + Adenosine + 0.65 ATP -> 0.85 H+ + 0.5 aADP + 0.5 ADP + AMP in the cytoplasm. ADENOSINE-KINASE-RXN:Adenosine kinase (EC 2.7.1.20), no gene assigned.

Subsystem: salvagepathwaysofpurinenucleosidesII(plant)